Reactions with no subsystem in an organism or community that the file does not name (part 16 of 16)
Subsystem of gmx (ericamanga/SoybeanSeedModel), a genome-scale metabolic model of an organism or community that the file does not name. It holds 2664 reactions and 6118 genes.

2524. VICIANIN-BETA-GLUCOSIDASE-RXN (VICIANIN_BETA_GLUCOSIDASE_RXN_c)
   H2O + R-vicianin => (R)-mandelonitrile + vicianose  (cytosol)
   Genes: GLYMA.08G150300 or GLYMA.15G270900 or GLYMA.15G271000 or GLYMA.08G150400 or GLYMA.08G150500

2525. MANDELONITRILE-LYASE-RXN (MANDELONITRILE_LYASE_RXN_c)
   (R)-mandelonitrile => benzaldehyde + hydrogen cyanide  (cytosol)
   Genes: GLYMA.18G113700 or GLYMA.07G003300

2526. BENZALDEHYDE-DEHYDROGENASE-NAD+-RXN (BENZALDEHYDE_DEHYDROGENASE_NAD_RXN_c)
   NAD + H2O + benzaldehyde => 2 H+ + NADH + benzoate  (cytosol)
   Genes: GLYMA.01G031500 or GLYMA.19G010800 or GLYMA.18G137300 or GLYMA.08G288000 or GLYMA.02G034000 or GLYMA.13G170600 or GLYMA.17G091000

2527. BENZALDEHYDE-DEHYDROGENASE-NADP+-RXN (BENZALDEHYDE_DEHYDROGENASE_NADP_RXN_c)
   NADP+ + H2O + benzaldehyde => 2 H+ + NADPH + benzoate  (cytosol)

2528. RXN-8088 (RXN_8088_c)
   oxygen + H2O + benzaldehyde => H+ + hydrogen peroxide + benzoate  (cytosol)
   Genes: GLYMA.02G272200 or GLYMA.14G045100 or GLYMA.02G272400

2529. dAMP_biomass
   diphosphate => dATP + DNA-processing-cost_c  (cytosol) Closed in the default model.

2530. dCMP_biomass
   diphosphate => dCTP + DNA-processing-cost_c  (cytosol) Closed in the default model.

2531. dGMP_biomass
   diphosphate => dGTP + DNA-processing-cost_c  (cytosol) Closed in the default model.

2532. dTMP_biomass
   diphosphate => DNA-processing-cost_c + TTP  (cytosol) Closed in the default model.

2533. RXN1G_363_c
   a (R)-3-hydroxybehenoyl-[acp] => H2O + a trans-docos-2-enoyl-[acp]  (cytosol)

2534. ADENOSINETRIPHOSPHATASE_RXN_c
   H2O + ATP => H+ + phosphate + ADP  (cytosol)
   Genes: GLYMA.02G107700 or GLYMA.01G154700 or GLYMA.01G047100 or GLYMA.11G089700 or GLYMA.10G229400 or GLYMA.05G212900 or GLYMA.02G155000 or GLYMA.15G112100 or GLYMA.05G047400 or GLYMA.04G232100 or GLYMA.01G223100 or GLYMA.11G101600 or GLYMA.17G129200 or GLYMA.09G127000 or GLYMA.10G019400 or GLYMA.08G019400 or GLYMA.11G020300 or GLYMA.02G155100 or GLYMA.04G194900 or GLYMA.12G027500 or GLYMA.10G019300 or GLYMA.06G171000 or GLYMA.20G163900 or GLYMA.16G173700 or GLYMA.06G132800 or GLYMA.14G117800 or GLYMA.16G174900 or GLYMA.15G170600 or GLYMA.17G107700 or GLYMA.04G218900 or GLYMA.09G064300 or GLYMA.06G146900 or GLYMA.18G285400 or GLYMA.20G066600 or GLYMA.02G096100 or GLYMA.14G003100 or GLYMA.19G101400 or GLYMA.13G158600 or GLYMA.15G184500 or GLYMA.17G112700 or GLYMA.07G161200 or GLYMA.12G177500 or GLYMA.13G323200 or GLYMA.11G194700 or GLYMA.12G137400 or GLYMA.13G002500 or GLYMA.12G123200 or GLYMA.12G079400 or GLYMA.14G113000 or GLYMA.13G163200 or GLYMA.01G158800 or GLYMA.08G087300 or GLYMA.09G052000 or GLYMA.05G132900 or GLYMA.15G158300 or GLYMA.05G117300 or GLYMA.05G117400 or GLYMA.15G053500 or GLYMA.08G013600 or GLYMA.08G179000 or GLYMA.08G072400 or GLYMA.19G140000 or GLYMA.20G163500 or GLYMA.10G229800 or GLYMA.07G231400 or GLYMA.20G040400 or GLYMA.04G211800 or GLYMA.09G055600 or GLYMA.17G060400 or GLYMA.13G099600

2535. ESTRADIOL_17_BETA_DEHYDROGENASE_RXN_NADP_c
   NADP+ + 17beta;-estradiol => H+ + NADPH + estrone  (cytosol)
   Genes: GLYMA.05G203300 or GLYMA.05G203400 or GLYMA.01G227900 or GLYMA.08G010800 or GLYMA.11G057800 or GLYMA.06G216900 or GLYMA.09G056500 or GLYMA.05G203200 or GLYMA.12G163000 or GLYMA.11G015100

2536. 1_1_1_51_RXN_NADP_c
   NADP+ + testosterone => H+ + NADPH + androst-4-ene-3,17-dione  (cytosol)
   Genes: GLYMA.03G222600 or GLYMA.19G219800 or GLYMA.03G222700

2537. TRANS-RXN0-200_EXP_1
   => H+ + Zn2+  (cytosol)

2538. 1.1.1.255-RXN (1_1_1_255_RXN_c)
   NAD + D-mannitol => H+ + NADH + aldehydo-D-mannose  (cytosol)

2539. RXN-14500 (RXN_14500_c)
   aldehydo-D-mannose <=> D-mannopyranose  (cytosol)

2540. MANNKIN-RXN (MANNKIN_RXN_c)
   ATP + D-mannopyranose => H+ + ADP + alpha;-D-mannose 6-phosphate  (cytosol)
   Genes: GLYMA.17G182400 or GLYMA.09G144600 or GLYMA.17G257800 or GLYMA.14G218800

2541. MANNOSE-6-PHOSPHATE-6-REDUCTASE-RXN (MANNOSE_6_PHOSPHATE_6_REDUCTASE_RXN_c)
   H+ + NADPH + alpha;-D-mannose 6-phosphate => NADP+ + D-mannitol 1-phosphate  (cytosol)
   Genes: GLYMA.12G036700

2542. MANNITOL-1-PHOSPHATASE-RXN (MANNITOL_1_PHOSPHATASE_RXN_c)
   H2O + D-mannitol 1-phosphate => D-mannitol + phosphate  (cytosol)

2543. PHOSMANMUT-RXN (PHOSMANMUT_RXN_c)
   alpha;-D-mannose 6-phosphate => alpha;-D-mannose 1-phosphate  (cytosol)
   Genes: GLYMA.20G018000 or GLYMA.10G210700 or GLYMA.20G179900 or GLYMA.09G262400 or GLYMA.18G229800

2544. RXN-14815 (RXN_14815_c)
   alpha;-D-mannose 6-phosphate <=> beta;-D-mannose 6-phosphate  (cytosol)
   Genes: GLYMA.01G173300 or GLYMA.19G252700 or GLYMA.01G223900 or GLYMA.19G003300 or GLYMA.07G003000 or GLYMA.08G223600 or GLYMA.19G057200 or GLYMA.15G163600 or GLYMA.03G255100 or GLYMA.09G057300 or GLYMA.17G061300 or GLYMA.13G098500 or GLYMA.11G069800 or GLYMA.11G019200 or GLYMA.18G157000

2545. RXN-14501 (RXN_14501_c)
   aldehydo-D-mannose => beta;-D-mannose  (cytosol)

2546. 1.14.99.33-RXN (1_14_99_33_RXN_NADP_c)
   H+ + NADPH + oxygen + Linoleate => NADP+ + 2 H2O + crepenynate  (cytosol)
   Genes: GLYMA.07G151300 or GLYMA.01G120400 or GLYMA.18G202600 or GLYMA.01G071800 or GLYMA.03G056700

2547. 1.14.99.33-RXN (1_14_99_33_RXN_NAD_c)
   H+ + NADH + oxygen + Linoleate => NAD + 2 H2O + crepenynate  (cytosol)
   Genes: GLYMA.07G151300 or GLYMA.01G120400 or GLYMA.18G202600 or GLYMA.01G071800 or GLYMA.03G056700

2548. 1.3.7.4-RXN (1_3_7_4_RXN_c)
   2 H+ + biliverdin-IX-alpha; + 2 a reduced ferredoxin => (3Z)-phytochromobilin + 2 an oxidized ferredoxin  (cytosol)
   Genes: GLYMA.14G136300 or GLYMA.02G304700 or GLYMA.14G009100

2549. RXN-13968 (RXN_13968_c)
   (3Z)-phytochromobilin <=> (3E)-phytochromobilin  (cytosol)

2550. 1.6.5.4-RXN (1_6_5_4_RXN_x)
   NADH + 2 monodehydroascorbate radical => H+ + NAD+ + 2 L-ascorbate  (peroxisome)
   Genes: GLYMA.06G264600 or GLYMA.09G249200 or GLYMA.13G286600 or GLYMA.06G039900 or GLYMA.13G251200 or GLYMA.19G184600 or GLYMA.14G222500 or GLYMA.10G114400 or GLYMA.16G042700 or GLYMA.04G038900 or GLYMA.06G195100 or GLYMA.04G167500 or GLYMA.06G266700 or GLYMA.18G243200 or GLYMA.10G224100 or GLYMA.09G273200 or GLYMA.12G215000 or GLYMA.12G136400 or GLYMA.19G109400 or GLYMA.11G073000 or GLYMA.18G255400 or GLYMA.01G170300 or GLYMA.01G041100 or GLYMA.09G240800 or GLYMA.17G254200 or GLYMA.01G041200 or GLYMA.03G001800 or GLYMA.10G067500 or GLYMA.18G127400 or GLYMA.04G028500 or GLYMA.02G023000 or GLYMA.06G028600 or GLYMA.11G209100 or GLYMA.01G040700 or GLYMA.09G240900 or GLYMA.15G063100 or GLYMA.18G255200 or GLYMA.16G220500 or GLYMA.09G241000 or GLYMA.05G211500 or GLYMA.18G215900 or GLYMA.08G295600 or GLYMA.08G017800 or GLYMA.02G023100 or GLYMA.19G061200 or GLYMA.14G070500 or GLYMA.16G073100 or GLYMA.02G023400 or GLYMA.18G255300

2551. Ascorbic acid peroxidase (L_ASCORBATE_PEROXIDASE_RXN_x)
   H+ + L-ascorbate + hydrogen peroxide => L-dehydro-ascorbate + 2 H2O  (peroxisome)
   Genes: GLYMA.U021900 or GLYMA.12G073100

2552. 1.8.5.1-RXN (1_8_5_1_RXN_x)
   L-dehydro-ascorbate + 2 glutathione => H+ + L-ascorbate + glutathione disulfide  (peroxisome)
   Genes: GLYMA.18G040100 or GLYMA.11G216400 or GLYMA.20G240300 or GLYMA.14G096700 or GLYMA.09G280900 or GLYMA.06G052600 or GLYMA.15G010700 or GLYMA.04G051900 or GLYMA.02G263800 or GLYMA.08G209900 or GLYMA.17G227700 or GLYMA.14G057300 or GLYMA.13G363100 or GLYMA.07G032600 or GLYMA.03G056300 or GLYMA.10G291100

2553. L-ascorbate peroxidase (RXN_3521_x)
   2 H+ + 2 L-ascorbate + hydrogen peroxide => 2 monodehydroascorbate radical + 2 H2O  (peroxisome)
   Genes: GLYMA.02G209000 or GLYMA.19G103900 or GLYMA.15G180400 or GLYMA.01G162400 or GLYMA.14G177200 or GLYMA.12G073100 or GLYMA.12G032300 or GLYMA.10G072600 or GLYMA.04G248300 or GLYMA.01G164600 or GLYMA.11G107200 or GLYMA.01G164700 or GLYMA.06G114400 or GLYMA.11G078400 or GLYMA.19G051400 or GLYMA.U021900 or GLYMA.11G080900 or GLYMA.06G068200

2554. monodehydroascorbate reductase (NADPH) (RXN_3522_x)
   2 monodehydroascorbate radical + NADPH => H+ + 2 L-ascorbate + NADP+  (peroxisome)
   Genes: GLYMA.10G067500 or GLYMA.11G209100

2555. L-ascorbate peroxidase (RXN_3523_x)
   2 monodehydroascorbate radical => H+ + L-ascorbate + L-dehydro-ascorbate  (peroxisome)

2556. GLUTATHIONE-REDUCT-NADPH-RXN (GLUTATHIONE_REDUCT_NADPH_RXN_x)
   H+ + glutathione disulfide + NADPH => 2 glutathione + NADP+  (peroxisome)
   Genes: GLYMA.07G250600 or GLYMA.05G163500 or GLYMA.16G155700 or GLYMA.10G032100 or GLYMA.02G142000 or GLYMA.02G074200 or GLYMA.02G141800

2557. 2.7.1.133-RXN (2_7_1_133_RXN_c)
   D-myo-inositol (1,3,4)-trisphosphate + ATP => H+ + ADP + D-myo-inositol (1,3,4,6)-tetrakisphosphate  (cytosol)
   Genes: GLYMA.09G206100 or GLYMA.10G255000 or GLYMA.17G089000 or GLYMA.06G089800 or GLYMA.20G136300 or GLYMA.18G038800 or GLYMA.16G092200 or GLYMA.04G088000 or GLYMA.11G218500

2558. 2.7.1.140-RXN (2_7_1_140_RXN_c)
   ATP + D-myo-inositol (1,3,4,6)-tetrakisphosphate => H+ + ADP + D-myo-inositol 1,3,4,5,6-pentakisphosphate  (cytosol)

2559. inositol tetraphosphate phosphomutase (RXN_10956_c)
   D-myo-inositol (1,3,4,6)-tetrakisphosphate => D-myo-inositol (1,3,4,5)-tetrakisphosphate  (cytosol)
   Genes: GLYMA.18G038800 or GLYMA.11G218500

2560. RXN-7184 (RXN_7184_c)
   ATP + D-myo-inositol (1,3,4,5)-tetrakisphosphate => H+ + ADP + D-myo-inositol 1,3,4,5,6-pentakisphosphate  (cytosol)

2561. RXN-8730 (RXN_8730_c)
   H2O + D-myo-inositol (1,3,4,5)-tetrakisphosphate => phosphate + D-myo-inositol (1,3,4)-trisphosphate  (cytosol)
   Genes: GLYMA.17G000600 or GLYMA.07G273800 or GLYMA.14G148400 or GLYMA.16G161500 or GLYMA.07G107000 or GLYMA.20G033400 or GLYMA.11G007800 or GLYMA.01G200500 or GLYMA.13G132700 or GLYMA.17G178700 or GLYMA.02G078700 or GLYMA.11G041600 or GLYMA.17G247600 or GLYMA.03G081200 or GLYMA.09G285200 or GLYMA.08G093200 or GLYMA.10G221000 or GLYMA.20G170500 or GLYMA.05G070400 or GLYMA.09G074600 or GLYMA.01G235300 or GLYMA.15G253900 or GLYMA.14G077900 or GLYMA.20G148600 or GLYMA.20G000800 or GLYMA.05G180400 or GLYMA.17G153000

2562. 2.7.1.139-RXN (2_7_1_139_RXN_c)
   D-myo-inositol (1,3,4)-trisphosphate + ATP => H+ + ADP + D-myo-inositol (1,3,4,5)-tetrakisphosphate  (cytosol)
   Genes: GLYMA.09G206100 or GLYMA.10G255000 or GLYMA.17G089000 or GLYMA.06G089800 or GLYMA.20G136300 or GLYMA.18G038800 or GLYMA.16G092200 or GLYMA.04G088000 or GLYMA.11G218500

2563. RXN-7185 (RXN_7185_c)
   ATP + D-myo-inositol (1,3,4,6)-tetrakisphosphate => H+ + ADP + 1D-myo-inositol (1,2,3,4,6)-pentakisphosphate  (cytosol)
   Genes: GLYMA.04G030000 or GLYMA.14G072200 or GLYMA.06G030100

2564. 6.3.2.7-RXN (6_3_2_7_RXN_c)
   L-lysine + ATP + UDP-N-acetylmuramoyl-L-alanyl--D-glutamate => H+ + phosphate + ADP + UDP-N-acetylmuramoyl-L-alanyl-gamma;-D-glutamyl-L-lysine  (cytosol)
   Genes: GLYMA.05G208600 or GLYMA.08G015200

2565. phosphogluconate dehydrogenase [NAD(P)+-dependent, decarboxylating] (6PGLUCONDEHYDROG_RXN_p)
   NADP + D-gluconate 6-phosphate => NADPH + CARBON-DIOXIDE_p + D-ribulose 5-phosphate  (plastid)

2566. 6PGLUCONOLACT-RXN (6PGLUCONOLACT_RXN_p)
   H2O + 6-phospho D-glucono-1,5-lactone => H+ + D-gluconate 6-phosphate  (plastid)
   Genes: GLYMA.06G133500 or GLYMA.02G120200 or GLYMA.14G162000 or GLYMA.14G161800 or GLYMA.01G062000 or GLYMA.04G231600

2567. ALPHA-AMYL-RXN (ALPHA_AMYL_RXN_p)
   H2O + 5 STARCH => Maltopentaose  (plastid)
   Genes: GLYMA.14G082700 or GLYMA.15G016000 or GLYMA.10G087400 or GLYMA.18G125300 or GLYMA.08G244900 or GLYMA.08G296800 or GLYMA.02G020500 or GLYMA.14G222600 or GLYMA.17G242400

2568. BILIRUBIN-OXIDASE-RXN (BILIRUBIN_OXIDASE_RXN_c)
   oxygen + 2 bilirubin => 2 H2O + 2 biliverdin-IX-alpha;  (cytosol)
   Genes: GLYMA.20G126500 or GLYMA.10G263800

2569. BILIVERDIN-REDUCTASE-RXN (BILIVERDIN_REDUCTASE_RXN_NADP_c)
   H+ + NADPH + biliverdin-IX-alpha; => NADP+ + bilirubin  (cytosol)

2570. BILIVERDIN-REDUCTASE-RXN (BILIVERDIN_REDUCTASE_RXN_NAD_c)
   H+ + NADH + biliverdin-IX-alpha; => NAD + bilirubin  (cytosol)

2571. FLAVONADPREDUCT_RXN_c
   H+ + NADP+ + 2 a reduced ferredoxin => NADPH + 2 an oxidized ferredoxin  (cytosol)
   Genes: GLYMA.11G077600 or GLYMA.16G127300 or GLYMA.02G047600

2572. GLU6PDEHYDROG-RXN (GLU6PDEHYDROG_RXN_p)
   NADP + beta;-D-glucose 6-phosphate => NADPH + H+ + 6-phospho D-glucono-1,5-lactone  (plastid)
   Genes: GLYMA.16G063200 or GLYMA.08G198300 or GLYMA.18G284600 or GLYMA.19G077300 or GLYMA.07G013800 or GLYMA.02G096800 or GLYMA.19G082300 or GLYMA.19G226700 or GLYMA.08G199000 or GLYMA.03G229400

2573. GLUC1PADENYLTRANS-RXN (GLUC1PADENYLTRANS_RXN_p)
   H+ + ATP + alpha;-D-glucose 1-phosphate => diphosphate + ADP-alpha;-D-glucose  (plastid)
   Genes: GLYMA.01G079600 or GLYMA.07G258500 or GLYMA.17G015600 or GLYMA.03G226100 or GLYMA.02G304500 or GLYMA.12G042400 or GLYMA.14G009300 or GLYMA.04G030300 or GLYMA.19G223100 or GLYMA.06G011700 or GLYMA.11G116600 or GLYMA.04G011900 or GLYMA.06G030400 or GLYMA.14G072500 or GLYMA.17G252500

2574. GLYCOGENSYN_RXN_p
   ADP-alpha;-D-glucose => H+ + ADP + STARCH  (plastid)
   Genes: GLYMA.09G203700 or GLYMA.14G143800 or GLYMA.05G127800 or GLYMA.13G204700 or GLYMA.13G062700 or GLYMA.01G019100 or GLYMA.10G127300 or GLYMA.18G260100 or GLYMA.19G022900 or GLYMA.06G129400 or GLYMA.07G260500 or GLYMA.14G120500 or GLYMA.04G235200 or GLYMA.08G082600 or GLYMA.15G108000

2575. MALTODEXGLUCOSID-RXN (MALTODEXGLUCOSID_RXN_p)
   H2O + STARCH => beta-D-Glucose  (plastid)
   Genes: GLYMA.04G123900 or GLYMA.15G133600 or GLYMA.09G028000 or GLYMA.15G133700 or GLYMA.15G133800 or GLYMA.03G127200 or GLYMA.05G146500 or GLYMA.08G103200 or GLYMA.05G146400 or GLYMA.11G155700

2576. GLUCOKIN-RXN (GLUCOKIN_RXN_p)
   ATP + beta-D-Glucose => H+ + ADP + beta;-D-glucose 6-phosphate  (plastid)
   Genes: GLYMA.05G110500 or GLYMA.17G156200

2577. PHOSPHOGLUCMUT-RXN (PHOSPHOGLUCMUT_RXN_p)
   alpha;-D-glucose 1-phosphate <=> beta;-D-glucose 6-phosphate  (plastid)
   Genes: GLYMA.10G241000 or GLYMA.20G153600

2578. RXN-1827 (RXN_1827_p)
   H2O + 2 STARCH => Maltose  (plastid)
   Genes: GLYMA.08G025500 or GLYMA.01G203400 or GLYMA.09G168300 or GLYMA.05G219200 or GLYMA.13G215000 or GLYMA.13G305300 or GLYMA.18G232400 or GLYMA.12G102900 or GLYMA.15G098100 or GLYMA.05G068000 or GLYMA.01G151800 or GLYMA.17G150100 or GLYMA.09G260100 or GLYMA.06G301500 or GLYMA.09G217000 or GLYMA.12G197100 or GLYMA.13G305200 or GLYMA.11G039400 or GLYMA.16G217900

2579. RXN0-5181 (RXN0_5181_p)
   H2O + 6 STARCH => maltohexaose  (plastid)
   Genes: GLYMA.15G016000 or GLYMA.10G087400 or GLYMA.18G125300 or GLYMA.08G244900 or GLYMA.08G296800 or GLYMA.02G020500 or GLYMA.14G222600 or GLYMA.17G242400

2580. RXN0-5184 (RXN0_5184_p)
   phosphate + STARCH => alpha;-D-glucose 1-phosphate  (plastid)
   Genes: GLYMA.19G028400 or GLYMA.20G026700 or GLYMA.20G029800 or GLYMA.18G067200 or GLYMA.13G057800 or GLYMA.13G235600 or GLYMA.08G334000

2581. RXN-10770 (RXN_10770_p)
   H2O + ADP-alpha;-D-glucose => 2 H+ + AMP + alpha;-D-glucose 1-phosphate  (plastid)
   Genes: GLYMA.05G054900 or GLYMA.05G054800

2582. HYDROHEX-RXN (HYDROHEX_RXN_c)
   (13S)-HPODE => hexanal + (9Z)-12-oxo-dodec-9-enoate  (cytosol)
   Genes: GLYMA.12G191400

2583. LINOLEOYL-RXN (LINOLEOYL_RXN_c)
   H2O + linoleoyl-CoA => H+ + coenzyme A + Linoleate  (cytosol)
   Genes: GLYMA.05G208900 or GLYMA.08G015600

2584. linoleate 13S-lipoxygenase (LIPOXYGENASE_RXN_c)
   oxygen + Linoleate => (13S)-HPODE  (cytosol)
   Genes: GLYMA.08G189100 or GLYMA.13G075900 or GLYMA.20G053700 or GLYMA.07G034800 or GLYMA.13G030300 or GLYMA.13G347600 or GLYMA.20G054100 or GLYMA.07G039900 or GLYMA.19G263300 or GLYMA.20G054000 or GLYMA.11G130200 or GLYMA.16G008700 or GLYMA.07G034900 or GLYMA.12G054700 or GLYMA.13G239000 or GLYMA.15G074300 or GLYMA.08G102900 or GLYMA.07G196800 or GLYMA.11G197500 or GLYMA.U039300 or GLYMA.03G264300 or GLYMA.11G130300

2585. RXN-8495 (RXN_8495_c)
   oxygen + Linoleate => (9S)-HPODE  (cytosol)
   Genes: GLYMA.07G006700 or GLYMA.20G234400 or GLYMA.08G189700 or GLYMA.08G189800 or GLYMA.08G189500 or GLYMA.15G233300 or GLYMA.08G189300 or GLYMA.05G098600 or GLYMA.08G189400 or GLYMA.04G105900 or GLYMA.15G026400 or GLYMA.20G144600 or GLYMA.07G007100 or GLYMA.07G006900 or GLYMA.13G347700 or GLYMA.16G096200 or GLYMA.03G091000 or GLYMA.07G006800 or GLYMA.08G189200 or GLYMA.13G347500 or GLYMA.10G249100 or GLYMA.08G189600 or GLYMA.13G347800 or GLYMA.10G153900 or GLYMA.16G082600 or GLYMA.14G173500 or GLYMA.15G026300 or GLYMA.15G026500 or GLYMA.07G007000 or GLYMA.04G105500 or GLYMA.03G237300 or GLYMA.07G034800 or GLYMA.07G034900 or GLYMA.07G177800 or GLYMA.08G189100

2586. RXN-8496 (RXN_8496_c)
   (9S)-HPODE => H2O + colneleate  (cytosol)
   Genes: GLYMA.12G047600

2587. RXN-8499 (RXN_8499_c)
   (9S)-HPODE => H2O + 9,10-epoxy-10,12Z-octadecadienoate  (cytosol)
   Genes: GLYMA.07G162900 or GLYMA.11G122700

2588. RXN-8501 (RXN_8501_c)
   H2O + 9,10-epoxy-10,12Z-octadecadienoate => alpha;-ketol  (cytosol)

2589. RXN-9673 (RXN_9673_c)
   coenzyme A + Linoleate + ATP => diphosphate + AMP + linoleoyl-CoA  (cytosol)
   Genes: GLYMA.11G017900 or GLYMA.01G225200 or GLYMA.05G216600 or GLYMA.10G010800 or GLYMA.13G010100 or GLYMA.12G146300 or GLYMA.03G221400 or GLYMA.11G122500 or GLYMA.20G060100 or GLYMA.19G059400 or GLYMA.14G149700 or GLYMA.13G079900 or GLYMA.07G161900 or GLYMA.07G116200 or GLYMA.12G047400 or GLYMA.03G092900 or GLYMA.08G022400 or GLYMA.06G112900 or GLYMA.20G143900 or GLYMA.20G060300 or GLYMA.19G218300 or GLYMA.15G220900 or GLYMA.20G007900 or GLYMA.05G087900 or GLYMA.02G010300 or GLYMA.10G249700 or GLYMA.10G092900

2590. RXN-9703 (RXN_9703_NADP_c)
   H+ + NADPH + oxygen + Linoleate => NADP+ + H2O + (+)-vernolate  (cytosol)
   Genes: GLYMA.09G215600 or GLYMA.17G015400 or GLYMA.12G013700 or GLYMA.20G018600 or GLYMA.07G258800 or GLYMA.20G018800 or GLYMA.07G220400 or GLYMA.20G188000 or GLYMA.10G202400 or GLYMA.20G018900 or GLYMA.07G220500 or GLYMA.07G220300 or GLYMA.09G223200

2591. RXN-9703 (RXN_9703_NAD_c)
   H+ + NADH + oxygen + Linoleate => NAD + H2O + (+)-vernolate  (cytosol)
   Genes: GLYMA.09G215600 or GLYMA.17G015400 or GLYMA.12G013700 or GLYMA.20G018600 or GLYMA.07G258800 or GLYMA.20G018800 or GLYMA.07G220400 or GLYMA.20G188000 or GLYMA.10G202400 or GLYMA.20G018900 or GLYMA.07G220500 or GLYMA.07G220300 or GLYMA.09G223200

2592. LYSDECARBOX-RXN (LYSDECARBOX_RXN_c)
   H+ + L-lysine => CO2 + cadaverine  (cytosol)

2593. LYSINE-N-ACETYLTRANSFERASE-RXN (LYSINE_N_ACETYLTRANSFERASE_RXN_c)
   L-lysine + acetyl phosphate => H+ + phosphate + N6-acetyl-L-lysine  (cytosol)
   Genes: GLYMA.03G140200

2594. PMPOXI-RXN (PMPOXI_RXN_c)
   oxygen + H2O + pyridoxamine 5'-phosphate => hydrogen peroxide + pyridoxal 5'-phosphate + ammonium  (cytosol)
   Genes: GLYMA.06G095500 or GLYMA.16G023100 or GLYMA.04G093600

2595. PNKIN-RXN (PNKIN_RXN_c)
   ATP + pyridoxine => H+ + ADP + pyridoxine 5'-phosphate  (cytosol)
   Genes: GLYMA.11G218700 or GLYMA.18G038600

2596. PNPOXI-RXN (PNPOXI_RXN_c)
   oxygen + pyridoxine 5'-phosphate => hydrogen peroxide + pyridoxal 5'-phosphate  (cytosol)
   Genes: GLYMA.06G095500 or GLYMA.16G023100 or GLYMA.04G093600

2597. RXN-14181 (RXN_14181_c)
   H2O + pyridoxine 5'-phosphate => phosphate + pyridoxine  (cytosol)

2598. PYRAMKIN-RXN (PYRAMKIN_RXN_c)
   ATP + pyridoxamine => H+ + ADP + pyridoxamine 5'-phosphate  (cytosol)
   Genes: GLYMA.11G218700 or GLYMA.18G038600

2599. RXN-14046 (RXN_14046_c)
   H2O + pyridoxamine 5'-phosphate => phosphate + pyridoxamine  (cytosol)

2600. RXN-11325 (RXN_11325_c)
   H+ + NADPH + oxygen + decanoate => NADP+ + H2O + omega;-hydroxycaprate  (cytosol)

2601. pyrethrin I synthase (RXN_12678_c)
   (1R,3R)-chrysanthemoyl CoA + (S)-pyrethrolone => coenzyme A + pyrethrin I  (cytosol)
   Genes: GLYMA.15G183000 or GLYMA.15G182900 or GLYMA.09G074000 or GLYMA.11G209900 or GLYMA.19G262900 or GLYMA.03G193600 or GLYMA.09G073800 or GLYMA.19G262800 or GLYMA.19G193500 or GLYMA.16G066900

2602. pyrethrin I hydrolase (RXN_13467_c)
   H2O + pyrethrin I => H+ + (S)-pyrethrolone + (1R)-trans-chrysanthemate  (cytosol)
   Genes: GLYMA.15G183000 or GLYMA.15G182900 or GLYMA.09G074000 or GLYMA.11G209900 or GLYMA.19G262900 or GLYMA.03G193600 or GLYMA.09G073800 or GLYMA.19G262800 or GLYMA.19G193500 or GLYMA.16G066900

2603. RXN-13614 (RXN_13614_c)
   coenzyme A + ATP + decanoate => diphosphate + AMP + decanoyl-CoA  (cytosol)

2604. decanoyl-CoA hydrolase (RXN_9628_c)
   H2O + decanoyl-CoA => H+ + coenzyme A + decanoate  (cytosol)

2605. delphinidin 3-glucoside rhamnosyltransferase (RXN_15350_c)
   UDP-L-rhamnose + delphinidin-3-O-beta;-D-glucoside => H+ + UDP + delphinidin 3-O-rutinoside  (cytosol)

2606. delphinidin 3-rutinoside 7-glucosyltransferase (RXN_15351_c)
   delphinidin 3-O-rutinoside + 1-O-4-hydroxybenzoyl-beta;-D-glucose => H+ + 4-hydroxybenzoate + delphinidin 3-O-rutinoside-7-O-glucoside  (cytosol)

2607. delphinidin3-rutinoside 7-glucoside acyltransferase (RXN_15352_c)
   delphinidin 3-O-rutinoside-7-O-glucoside + 1-O-4-hydroxybenzoyl-beta;-D-glucose => beta;-D-glucose + delphinidin 3-O-rutinoside-7-O-(6-O-(p-hydroxybenzoyl)-glucoside)  (cytosol)
   Genes: GLYMA.20G043400 or GLYMA.13G075200

2608. delphinidin 3-rutinoside 7-p-hydroxybenzoyl-(glucosyl)-glucosyltransferase (RXN_15353_c)
   1-O-4-hydroxybenzoyl-beta;-D-glucose + delphinidin 3-O-rutinoside-7-O-(6-O-(p-hydroxybenzoyl)-glucoside) => H+ + 4-hydroxybenzoate + delphinidin 3-O-rutinoside-7-O-(6-O-(4-O-(glucosyl)-oxybenzoyl)-glucoside)  (cytosol)

2609. delphinidin 3-O-rutinoside-7-O-(6-O-(4-O-(glucosyl)-oxybenzoyl)-glucoside acyltransferase (RXN_15354_c)
   1-O-4-hydroxybenzoyl-beta;-D-glucose + delphinidin 3-O-rutinoside-7-O-(6-O-(4-O-(glucosyl)-oxybenzoyl)-glucoside) => beta;-D-glucose + violdelphin  (cytosol)
   Genes: GLYMA.20G043400 or GLYMA.13G075200

2610. RXN-5481 (RXN_5481_c)
   H+ + NADPH + UDP-4-dehydro-6-deoxy-D-glucose => NADP+ + UDP-L-rhamnose  (cytosol)
   Genes: GLYMA.05G050500 or GLYMA.01G215400 or GLYMA.17G132500

2611. RXN-6742 (RXN_6742_c)
   S-adenosyl-L-methionine + chavicol => H+ + S-adenosyl-L-homocysteine + methylchavicol  (cytosol)

2612. RXN-7062 (RXN_7062_c)
   UDP-alpha;-D-glucose + curcumin => H+ + UDP + curcumin monoglucoside  (cytosol)
   Genes: GLYMA.02G105200

2613. RXN-7063 (RXN_7063_c)
   UDP-alpha;-D-glucose + curcumin monoglucoside => H+ + UDP + curcumin diglucoside  (cytosol)
   Genes: GLYMA.02G105200

2614. RXN-7065 (RXN_7065_c)
   UDP-alpha;-D-glucose + curcumin diglucoside => H+ + UDP + curcumin 4'-O-beta;-D-gentiobiosyl 4''-O-beta;-D-glucoside  (cytosol)

2615. RXN-7067 (RXN_7067_c)
   UDP-alpha;-D-glucose + curcumin 4'-O-beta;-D-gentiobiosyl 4''-O-beta;-D-glucoside => H+ + UDP + curcumin 4',4''-O-beta;-D-digentiobioside  (cytosol)

2616. RXN-7064 (RXN_7064_c)
   UDP-alpha;-D-glucose + curcumin monoglucoside => H+ + UDP + curcumin 4'-O-beta;-D-gentiobioside  (cytosol)

2617. RXN-7066 (RXN_7066_c)
   UDP-alpha;-D-glucose + curcumin 4'-O-beta;-D-gentiobioside => H+ + UDP + curcumin 4'-O-beta;-D-gentiobiosyl 4''-O-beta;-D-glucoside  (cytosol)

2618. RXN-7569 (RXN_7569_c)
   S-adenosyl-L-methionine + demethylphylloquinol => H+ + S-adenosyl-L-homocysteine + phylloquinol  (cytosol)
   Genes: GLYMA.12G220600 or GLYMA.06G249400 or GLYMA.12G148500 or GLYMA.01G028200 or GLYMA.02G037000

2619. RXN-7598 (RXN_7598_c)
   S-adenosyl-L-methionine + 7-methylxanthine => H+ + S-adenosyl-L-homocysteine + theobromine  (cytosol)
   Genes: GLYMA.01G063100 or GLYMA.02G121000 or GLYMA.09G253800 or GLYMA.04G108800

2620. RXN-7815 (RXN_7815_c)
   UDP-alpha;-D-glucose + delphinidin => UDP + delphinidin-3-O-beta;-D-glucoside  (cytosol)

2621. RXN-8178 (RXN_8178_c)
   UDP-alpha;-D-glucose + delphinidin-3-O-beta;-D-glucoside => H+ + UDP + delphinidin 3-O-sophoroside  (cytosol)
   Genes: GLYMA.12G131900 or GLYMA.12G132500 or GLYMA.13G289100 or GLYMA.13G289200 or GLYMA.12G120200 or GLYMA.12G212700 or GLYMA.18G085800 or GLYMA.12G212600 or GLYMA.13G254700 or GLYMA.06G285700 or GLYMA.13G289000 or GLYMA.08G332500

2622. delphinidin 3-O-glucoside 5-O-glucosyltransferase (RXN_8228_c)
   UDP-alpha;-D-glucose + delphinidin-3-O-beta;-D-glucoside => H+ + UDP + delphinidin 3,5-di-O-beta;-D-glucoside  (cytosol)

2623. RXN-8231 (RXN_8231_c)
   UDP-alpha;-D-glucose + delphinidin 3,5-di-O-beta;-D-glucoside => H+ + UDP + delphinidin 3,3',5-tri-O-beta;-D-glucoside  (cytosol)

2624. RXN-8238 (RXN_8238_c)
   S-adenosyl-L-methionine + norbixin => S-adenosyl-L-homocysteine + bixin  (cytosol)
   Genes: GLYMA.03G041900

2625. RXN-8239 (RXN_8239_c)
   S-adenosyl-L-methionine + bixin => S-adenosyl-L-homocysteine + bixin dimethyl ester  (cytosol)
   Genes: GLYMA.03G041900

2626. RXN-8266 (RXN_8266_c)
   UDP-alpha;-D-glucose + kaempferol-3-rhamnoside => UDP + kaempferol 3-O-rhamnoside-7-O-glucoside  (cytosol)
   Genes: GLYMA.03G187300 or GLYMA.03G187100 or GLYMA.01G099400 or GLYMA.03G187600

2627. RXN-8268 (RXN_8268_c)
   UDP-alpha;-D-glucose + quercetin 3-O-rhamnoside => UDP + quercetin 3-O-rhamnoside-7-O-glucoside  (cytosol)
   Genes: GLYMA.03G187300 or GLYMA.03G187100 or GLYMA.01G099400 or GLYMA.03G187600

2628. RXN-8354 (RXN_8354_c)
   UDP-alpha;-D-glucose + 6-hydroxyflavone => H+ + UDP + 6-O-beta;-D-glucosyl-6-hydroxyflavone  (cytosol)
   Genes: GLYMA.03G187300 or GLYMA.03G187100 or GLYMA.01G099400 or GLYMA.03G187600

2629. RXN-8355 (RXN_8355_c)
   UDP-alpha;-D-glucose + 7-hydroxyflavone => H+ + UDP + 7-O-beta;-D-glucosyl-7-hydroxyflavone  (cytosol)
   Genes: GLYMA.03G187300 or GLYMA.03G187100 or GLYMA.01G099400 or GLYMA.03G187600

2630. crocetin glucosyltransferase (RXN_8471_c)
   UDP-alpha;-D-glucose + crocetin => UDP + beta;-D-glucosyl crocetin  (cytosol)
   Genes: GLYMA.08G107500 or GLYMA.18G003100 or GLYMA.05G150600 or GLYMA.05G150700 or GLYMA.08G107600

2631. crocetin glucosyltransferase (RXN_8473_c)
   UDP-alpha;-D-glucose + beta;-D-glucosyl crocetin => UDP + bis(beta;-D-glucosyl) crocetin  (cytosol)
   Genes: GLYMA.08G107500 or GLYMA.18G003100 or GLYMA.05G150600 or GLYMA.05G150700 or GLYMA.08G107600

2632. gentiobiosyl crocetin glucosyltransferase (RXN_8475_c)
   UDP-alpha;-D-glucose + beta;-D-gentiobiosyl crocetin => UDP + beta;-D-gentiobiosyl beta;-D-glucosyl crocetin  (cytosol)
   Genes: GLYMA.08G107500 or GLYMA.18G003100 or GLYMA.05G150600 or GLYMA.05G150700 or GLYMA.08G107600

2633. precorrin-1 C-methyltransferase (RXN_8675_c)
   S-adenosyl-L-methionine + precorrin-1 => S-adenosyl-L-homocysteine + precorrin-2  (cytosol)
   Genes: GLYMA.15G270200 or GLYMA.08G150800

2634. RXN-8700 (RXN_8700_c)
   S-adenosyl-L-methionine + (S)-reticuline => H+ + S-adenosyl-L-homocysteine + (S)-laudanine  (cytosol)

2635. orcinol O-methyltransferase (RXN_9017_c)
   S-adenosyl-L-methionine + orcinol => H+ + S-adenosyl-L-homocysteine + 3-methoxy-5-hydroxytoluene  (cytosol)
   Genes: GLYMA.14G201000 or GLYMA.12G119600 or GLYMA.06G286700 or GLYMA.06G286600 or GLYMA.02G233100 or GLYMA.14G200700 or GLYMA.14G201100 or GLYMA.14G200900 or GLYMA.14G200800 or GLYMA.06G286200

2636. 3-methoxy-5-hydroxytoluene Omethyltransferase (RXN_9018_c)
   S-adenosyl-L-methionine + 3-methoxy-5-hydroxytoluene => H+ + S-adenosyl-L-homocysteine + 3,5-dimethoxytoluene  (cytosol)
   Genes: GLYMA.06G286700 or GLYMA.06G286600 or GLYMA.02G233100 or GLYMA.14G200700 or GLYMA.14G201100 or GLYMA.14G200900 or GLYMA.14G200800 or GLYMA.06G286200

2637. 3,5-dihydroxyanisole  O-methyltransferase (RXN_9021_c)
   S-adenosyl-L-methionine + 3,5-dihydroxyanisole => H+ + S-adenosyl-L-homocysteine + 3,5-dimethoxyphenol  (cytosol)
   Genes: GLYMA.14G201000 or GLYMA.12G119600 or GLYMA.16G196400 or GLYMA.13G091900 or GLYMA.09G143600 or GLYMA.10G238000 or GLYMA.17G068400 or GLYMA.20G156600 or GLYMA.12G109800 or GLYMA.14G200700 or GLYMA.06G286200 or GLYMA.06G295700 or GLYMA.11G256500 or GLYMA.06G286700 or GLYMA.14G201100 or GLYMA.06G286600 or GLYMA.14G200800 or GLYMA.14G200900 or GLYMA.02G233100

2638. 3,5-dimethoxyphenol O-methyltransferase (RXN_9022_c)
   S-adenosyl-L-methionine + 3,5-dimethoxyphenol => H+ + S-adenosyl-L-homocysteine + 1,3,5-trimethoxybenzene  (cytosol)
   Genes: GLYMA.16G196400 or GLYMA.13G091900 or GLYMA.09G143600 or GLYMA.10G238000 or GLYMA.17G068400 or GLYMA.20G156600 or GLYMA.12G109800 or GLYMA.14G200700 or GLYMA.06G286200 or GLYMA.06G295700 or GLYMA.11G256500 or GLYMA.06G286700 or GLYMA.14G201100 or GLYMA.06G286600 or GLYMA.14G200800 or GLYMA.14G200900 or GLYMA.02G233100

2639. RXN-9225 (RXN_9225_c)
   S-adenosyl-L-methionine + 3-(all-trans-heptaprenyl)benzene-1,2-diol => H+ + S-adenosyl-L-homocysteine + 2-methoxy-6-(all-trans-heptaprenyl)phenol  (cytosol)

2640. 3-demethylubiquinone-7 3-O-methyltransferase (RXN_9229_c)
   S-adenosyl-L-methionine + 3-demethylubiquinol-7 => H+ + S-adenosyl-L-homocysteine + ubiquinol-7  (cytosol)

2641. RXN-9233 (RXN_9233_c)
   S-adenosyl-L-methionine + 3-(all-trans-decaprenyl)benzene-1,2-diol => H+ + S-adenosyl-L-homocysteine + 2-methoxy-6-(all-trans-decaprenyl)phenol  (cytosol)

2642. 3-demethylubiquinone-10 3-O-methyltransferase (RXN_9237_c)
   S-adenosyl-L-methionine + 3-demethylubiquinol-10 => H+ + S-adenosyl-L-homocysteine + ubiquinol-10  (cytosol)

2643. RXN-9240 (RXN_9240_c)
   S-adenosyl-L-methionine + 3-(all-trans-nonaprenyl)benzene-1,2-diol => H+ + S-adenosyl-L-homocysteine + 2-methoxy-6-(all-trans-nonaprenyl)phenol  (cytosol)

2644. octaprenyldihydroxybenzoate methyltransferase (RXN_9280_c)
   S-adenosyl-L-methionine + 3,4-dihydroxy-5-all-trans-octaprenylbenzoate => H+ + S-adenosyl-L-homocysteine + 3-methoxy-4-hydroxy-5-all-trans-octaprenylbenzoate  (cytosol)

2645. nonaprenyldihydroxybenzoate methyltransferase (RXN_9281_c)
   S-adenosyl-L-methionine + 3,4-dihydroxy-5-all-trans-nonaprenylbenzoate => H+ + S-adenosyl-L-homocysteine + 3-methoxy-4-hydroxy-5-all-trans-nonaprenylbenzoate  (cytosol)

2646. decaprenyldihydroxybenzoate methyltransferase (RXN_9282_c)
   S-adenosyl-L-methionine + 3,4-dihydroxy-5-all-trans-decaprenylbenzoate => H+ + S-adenosyl-L-homocysteine + 3-methoxy-4-hydroxy-5-all-trans-decaprenylbenzoate  (cytosol)

2647. heptaprenyldihydroxybenzoate methyltransferase (RXN_9287_c)
   S-adenosyl-L-methionine + 3,4-dihydroxy-5-all-trans-heptaprenylbenzoate => H+ + S-adenosyl-L-homocysteine + 3-methoxy-4-hydroxy-5-all-trans-heptaprenylbenzoate  (cytosol)

2648. RXN-9372 (RXN_9372_c)
   UDP-alpha;-D-glucose + 7-deoxyloganetate => H+ + UDP + 7-deoxyloganate  (cytosol)
   Genes: GLYMA.01G022300 or GLYMA.04G109400 or GLYMA.04G109200 or GLYMA.18G266100 or GLYMA.04G109800 or GLYMA.08G244800 or GLYMA.04G109000 or GLYMA.01G021900 or GLYMA.01G021700

2649. trans-2,3-stearoyl-CoA-reductase (NADPH, B-specific) (RXN_9546_c)
   NADP+ + stearoyl-CoA => H+ + NADPH + trans-octadec-2-enoyl-CoA  (cytosol)

2650. RXN-95 (RXN_95_c)
   UDP-alpha;-D-glucose + dihydroconiferyl alcohol => H+ + UDP + dihydroconiferyl alcohol glucoside  (cytosol)

2651. Stearoyl-CoA hydrolase (RXN_9624_c)
   H2O + stearoyl-CoA => H+ + coenzyme A + stearate  (cytosol)
   Genes: GLYMA.18G232000 or GLYMA.18G232200 or GLYMA.09G260200 or GLYMA.03G009800 or GLYMA.07G071300 or GLYMA.18G232300 or GLYMA.18G232100

2652. Stearate_ACT_c
   coenzyme A + ATP + stearate => diphosphate + AMP + stearoyl-CoA  (cytosol)

2653. RXN3O-178 (RXN3O_178_c)
   S-adenosyl-L-methionine + zymosterol => H+ + S-adenosyl-L-homocysteine + fecosterol  (cytosol)
   Genes: GLYMA.12G009300 or GLYMA.10G090500 or GLYMA.12G009200 or GLYMA.15G276300 or GLYMA.01G149300 or GLYMA.14G057100 or GLYMA.11G072300 or GLYMA.16G074700 or GLYMA.08G362000 or GLYMA.09G019000 or GLYMA.16G074800 or GLYMA.16G105300 or GLYMA.09G280600 or GLYMA.02G263500 or GLYMA.09G213100

2654. RXNQT-4324 (RXNQT_4324_c)
   UDP-alpha;-D-glucose + 5-methylthiopentylhydroximate => H+ + UDP + 4-methylthiobutyldesulfoglucosinolate  (cytosol)
   Genes: GLYMA.01G036000 or GLYMA.02G029900

2655. RXNQT-4325 (RXNQT_4325_c)
   UDP-alpha;-D-glucose + 6-methylthiohexylhydroximate => H+ + UDP + 5-methylthiopentyldesulfoglucosinolate  (cytosol)
   Genes: GLYMA.01G036000 or GLYMA.02G029900

2656. RXNQT-4326 (RXNQT_4326_c)
   UDP-alpha;-D-glucose + 7-methylthioheptylhydroximate => H+ + UDP + 6-methylthiohexyldesulfoglucosinolate  (cytosol)
   Genes: GLYMA.01G036000 or GLYMA.02G029900

2657. RXNQT-4327 (RXNQT_4327_c)
   UDP-alpha;-D-glucose + 8-methylthiooctylhydroximate => H+ + UDP + 7-methylthioheptyldesulfoglucosinolate  (cytosol)
   Genes: GLYMA.01G036000 or GLYMA.02G029900

2658. RXNQT-4328 (RXNQT_4328_c)
   UDP-alpha;-D-glucose + 9-methylthiononylhydroximate => H+ + UDP + 8-methylthiooctyldesulfoglucosinolate  (cytosol)
   Genes: GLYMA.01G036000 or GLYMA.02G029900

2659. RXNQT-4398 (RXNQT_4398_c)
   UDP-alpha;-D-glucose + castasterone => H+ + UDP + castasterone-23-O-glucoside  (cytosol)
   Genes: GLYMA.19G187400 or GLYMA.18G274400 or GLYMA.03G187200 or GLYMA.19G187700 or GLYMA.10G062600 or GLYMA.19G187000 or GLYMA.03G187400 or GLYMA.19G187500 or GLYMA.19G187100 or GLYMA.10G062300 or GLYMA.16G073900

2660. SAMDECARB-RXN (SAMDECARB_RXN_c)
   H+ + S-adenosyl-L-methionine => CO2 + S-adenosyl 3-(methylthio)propylamine  (cytosol)
   Genes: GLYMA.13G211700 or GLYMA.15G101000 or GLYMA.01G071300 or GLYMA.02G128000 or GLYMA.18G278800 or GLYMA.17G070500 or GLYMA.08G255800 or GLYMA.17G020300 or GLYMA.07G254000

2661. TOCOPHEROL-O-METHYLTRANSFERASE-RXN (TOCOPHEROL_O_METHYLTRANSFERASE_RXN_c)
   S-adenosyl-L-methionine + gamma;-tocopherol => H+ + S-adenosyl-L-homocysteine + alpha;-tocopherol  (cytosol)
   Genes: GLYMA.06G283500 or GLYMA.04G243900 or GLYMA.12G014200 or GLYMA.09G222800 or GLYMA.12G014300

2662. UDP-GLUCOSE-46-DEHYDRATASE-RXN (UDP_GLUCOSE_46_DEHYDRATASE_RXN_c)
   UDP-alpha;-D-glucose => H2O + UDP-4-dehydro-6-deoxy-D-glucose  (cytosol)
   Genes: GLYMA.12G234300 or GLYMA.13G264500 or GLYMA.08G309800 or GLYMA.14G136400 or GLYMA.15G210300 or GLYMA.08G148100 or GLYMA.18G106300 or GLYMA.17G196900 or GLYMA.05G061100

2663. UGD-RXN (UGD_RXN_c)
   2 NAD + H2O + UDP-alpha;-D-glucose => 3 H+ + 2 NADH + UDP-alpha;-D-glucuronate  (cytosol)
   Genes: GLYMA.01G057100 or GLYMA.13G057700 or GLYMA.02G115400 or GLYMA.20G026400 or GLYMA.05G022600 or GLYMA.17G077000 or GLYMA.08G243000 or GLYMA.14G115200 or GLYMA.18G265100 or GLYMA.19G028500

2664. uroporphyrinogen-III C-methyltransferase (UROPORIIIMETHYLTRANSA_RXN_c)
   S-adenosyl-L-methionine + uroporphyrinogen-III => H+ + S-adenosyl-L-homocysteine + precorrin-1  (cytosol)
   Genes: GLYMA.15G270200 or GLYMA.08G150800